blankName (saracardoso/Metabolic_Models): Transport reactions (part 6 of 21)
Organism: Homo sapiens
4034 reactions and 586 genes.

842. MAR05852
   lysine [cytosol] + Na+ [extracellular] + tryptophan [extracellular] → lysine [extracellular] + Na+ [cytosol] + tryptophan [cytosol]
   Genes: SLC7A6
   Evidence: PMID 14770309, 14770310

843. MAR05909
   glutamine [cytosol] + lysine [extracellular] → glutamine [extracellular] + lysine [cytosol]
   Genes: SLC7A9 and SLC7A6 and SLC3A1
   Evidence: PMID 14770309, 14770310

844. MAR05857
   lysine [cytosol] + Na+ [extracellular] + phenylalanine [extracellular] → lysine [extracellular] + Na+ [cytosol] + phenylalanine [cytosol]
   Genes: SLC7A6
   Evidence: PMID 14770309, 14770310

845. MAR05910
   lysine [extracellular] + serine [cytosol] → lysine [cytosol] + serine [extracellular]
   Genes: SLC7A9 and SLC7A6 and SLC3A1
   Evidence: PMID 14770309, 14770310

846. MAR05862
   lysine [cytosol] + Na+ [extracellular] + tyrosine [extracellular] → lysine [extracellular] + Na+ [cytosol] + tyrosine [cytosol]
   Genes: SLC7A6
   Evidence: PMID 14770309, 14770310

847. MAR05911
   lysine [extracellular] + methionine [cytosol] → lysine [cytosol] + methionine [extracellular]
   Genes: SLC7A9 and SLC7A6 and SLC3A1
   Evidence: PMID 14770309, 14770310

848. MAR05872
   leucine [extracellular] + lysine [cytosol] + Na+ [extracellular] → leucine [cytosol] + lysine [extracellular] + Na+ [cytosol]
   Genes: SLC7A6
   Evidence: PMID 14770309, 14770310

849. MAR05526
   leucine [cytosol] + tryptophan [extracellular] → leucine [extracellular] + tryptophan [cytosol]
   Genes: SLC7A5
   Evidence: PMID 14770309, 14770310 Closed in the default model.

850. MAR05562
   isoleucine [cytosol] + leucine [extracellular] → isoleucine [extracellular] + leucine [cytosol]
   Genes: SLC7A5
   Evidence: PMID 14770309, 14770310 Closed in the default model.

851. MAR05316
   isoleucine [extracellular] + Na+ [extracellular] → isoleucine [cytosol] + Na+ [cytosol]
   Genes: SLC6A15 or SLC6A19 or SLC6A14
   Evidence: PMID 12930836, 17322374 Closed in the default model.

852. MAR05092
   isoleucine [cytosol] → isoleucine [extracellular]
   Genes: (SLC7A8 and SLC3A2) or SLC7A2 or SLC7A5 or SLC36A1 or SLC7A1 or SLC43A1 or SLC7A7 or SLC7A3 or SLC43A2
   Evidence: PMID 12930836, 16288981, 911815, 10049700, 10574970, 11389679, 11557028, 11564694, 12824232, 14574404 Closed in the default model.

853. MAR05577
   homoserine [cytosol] + isoleucine [extracellular] → homoserine [extracellular] + isoleucine [cytosol]
   Genes: SLC7A5
   Evidence: PMID 14770309, 14770310 Closed in the default model.

854. MAR05806
   homoserine [extracellular] + leucine [cytosol] + Na+ [extracellular] → homoserine [cytosol] + leucine [extracellular] + Na+ [cytosol]
   Genes: SLC7A6
   Evidence: PMID 14770309, 14770310

855. MAR05573
   homoserine [cytosol] + valine [extracellular] → homoserine [extracellular] + valine [cytosol]
   Genes: SLC7A5
   Evidence: PMID 14770309, 14770310 Closed in the default model.

856. MAR05807
   homoserine [extracellular] + Na+ [extracellular] + proline [cytosol] → homoserine [cytosol] + Na+ [cytosol] + proline [extracellular]
   Genes: SLC7A6
   Evidence: PMID 14770309, 14770310

857. MAR05575
   homoserine [cytosol] + threonine [extracellular] → homoserine [extracellular] + threonine [cytosol]
   Genes: SLC7A5
   Evidence: PMID 14770309, 14770310 Closed in the default model.

858. MAR05808
   asparagine [cytosol] + homoserine [extracellular] + Na+ [extracellular] → asparagine [extracellular] + homoserine [cytosol] + Na+ [cytosol]
   Genes: SLC7A6
   Evidence: PMID 14770309, 14770310

859. MAR05645
   homoserine [cytosol] + Na+ [extracellular] + serine [extracellular] → homoserine [extracellular] + Na+ [cytosol] + serine [cytosol]
   Genes: SLC7A6 or SLC7A5
   Evidence: PMID 14770309, 14770310 Closed in the default model.

860. MAR05809
   homoserine [extracellular] + Na+ [extracellular] + valine [cytosol] → homoserine [cytosol] + Na+ [cytosol] + valine [extracellular]
   Genes: SLC7A6
   Evidence: PMID 14770309, 14770310

861. MAR05660
   homoserine [cytosol] + methionine [extracellular] + Na+ [extracellular] → homoserine [extracellular] + methionine [cytosol] + Na+ [cytosol]
   Genes: SLC7A6 or SLC7A5
   Evidence: PMID 14770309, 14770310 Closed in the default model.

862. MAR05810
   homoserine [extracellular] + Na+ [extracellular] + threonine [cytosol] → homoserine [cytosol] + Na+ [cytosol] + threonine [extracellular]
   Genes: SLC7A6
   Evidence: PMID 14770309, 14770310

863. MAR05675
   homoserine [cytosol] + Na+ [extracellular] + tryptophan [extracellular] → homoserine [extracellular] + Na+ [cytosol] + tryptophan [cytosol]
   Genes: SLC7A6 or SLC7A5
   Evidence: PMID 14770309, 14770310 Closed in the default model.

864. MAR05811
   homoserine [extracellular] + isoleucine [cytosol] + Na+ [extracellular] → homoserine [cytosol] + isoleucine [extracellular] + Na+ [cytosol]
   Genes: SLC7A6
   Evidence: PMID 14770309, 14770310

865. MAR05690
   homoserine [cytosol] + Na+ [extracellular] + phenylalanine [extracellular] → homoserine [extracellular] + Na+ [cytosol] + phenylalanine [cytosol]
   Genes: SLC7A6
   Evidence: PMID 14770309, 14770310

866. MAR05897
   homoserine [extracellular] + lysine [cytosol] + Na+ [extracellular] → homoserine [cytosol] + lysine [extracellular] + Na+ [cytosol]
   Genes: SLC7A6
   Evidence: PMID 14770309, 14770310

867. MAR05705
   homoserine [cytosol] + Na+ [extracellular] + tyrosine [extracellular] → homoserine [extracellular] + Na+ [cytosol] + tyrosine [cytosol]
   Genes: SLC7A6
   Evidence: PMID 14770309, 14770310

868. MAR05899
   homoserine [extracellular] + Na+ [extracellular] + ornithine [cytosol] → homoserine [cytosol] + Na+ [cytosol] + ornithine [extracellular]
   Genes: SLC7A6
   Evidence: PMID 14770309, 14770310

869. MAR05735
   homoserine [cytosol] + leucine [extracellular] + Na+ [extracellular] → homoserine [extracellular] + leucine [cytosol] + Na+ [cytosol]
   Genes: SLC7A6
   Evidence: PMID 14770309, 14770310

870. MAR05900
   histidine [cytosol] + homoserine [extracellular] + Na+ [extracellular] → histidine [extracellular] + homoserine [cytosol] + Na+ [cytosol]
   Genes: SLC7A6
   Evidence: PMID 14770309, 14770310

871. MAR05958
   histidine [extracellular] + serine [cytosol] → histidine [cytosol] + serine [extracellular]
   Genes: SLC7A9 and SLC7A6 and SLC3A1
   Evidence: PMID 14770309, 14770310

872. MAR05855
   histidine [cytosol] + Na+ [extracellular] + tryptophan [extracellular] → histidine [extracellular] + Na+ [cytosol] + tryptophan [cytosol]
   Genes: SLC7A6
   Evidence: PMID 14770309, 14770310

873. MAR05959
   histidine [extracellular] + methionine [cytosol] → histidine [cytosol] + methionine [extracellular]
   Genes: SLC7A9 and SLC7A6 and SLC3A1
   Evidence: PMID 14770309, 14770310

874. MAR05860
   histidine [cytosol] + Na+ [extracellular] + phenylalanine [extracellular] → histidine [extracellular] + Na+ [cytosol] + phenylalanine [cytosol]
   Genes: SLC7A6
   Evidence: PMID 14770309, 14770310

875. MAR05960
   histidine [extracellular] + tryptophan [cytosol] → histidine [cytosol] + tryptophan [extracellular]
   Genes: SLC7A9 and SLC7A6 and SLC3A1
   Evidence: PMID 14770309, 14770310

876. MAR05865
   histidine [cytosol] + Na+ [extracellular] + tyrosine [extracellular] → histidine [extracellular] + Na+ [cytosol] + tyrosine [cytosol]
   Genes: SLC7A6
   Evidence: PMID 14770309, 14770310

877. MAR05961
   histidine [extracellular] + phenylalanine [cytosol] → histidine [cytosol] + phenylalanine [extracellular]
   Genes: SLC7A9 and SLC7A6 and SLC3A1
   Evidence: PMID 14770309, 14770310

878. MAR05875
   histidine [cytosol] + leucine [extracellular] + Na+ [extracellular] → histidine [extracellular] + leucine [cytosol] + Na+ [cytosol]
   Genes: SLC7A6
   Evidence: PMID 14770309, 14770310

879. MAR05962
   histidine [extracellular] + tyrosine [cytosol] → histidine [cytosol] + tyrosine [extracellular]
   Genes: SLC7A9 and SLC7A6 and SLC3A1
   Evidence: PMID 14770309, 14770310

880. MAR05880
   histidine [cytosol] + Na+ [extracellular] + proline [extracellular] → histidine [extracellular] + Na+ [cytosol] + proline [cytosol]
   Genes: SLC7A6
   Evidence: PMID 14770309, 14770310

881. MAR05963
   cysteine [cytosol] + histidine [extracellular] → cysteine [extracellular] + histidine [cytosol]
   Genes: SLC7A9 and SLC7A6 and SLC3A1
   Evidence: PMID 14770309, 14770310

882. MAR05890
   histidine [cytosol] + Na+ [extracellular] + valine [extracellular] → histidine [extracellular] + Na+ [cytosol] + valine [cytosol]
   Genes: SLC7A6
   Evidence: PMID 14770309, 14770310

883. MAR05964
   histidine [extracellular] + leucine [cytosol] → histidine [cytosol] + leucine [extracellular]
   Genes: SLC7A9 and SLC7A6 and SLC3A1
   Evidence: PMID 14770309, 14770310

884. MAR05895
   histidine [cytosol] + Na+ [extracellular] + threonine [extracellular] → histidine [extracellular] + Na+ [cytosol] + threonine [cytosol]
   Genes: SLC7A6
   Evidence: PMID 14770309, 14770310

885. MAR05965
   histidine [extracellular] + proline [cytosol] → histidine [cytosol] + proline [extracellular]
   Genes: SLC7A9 and SLC7A6 and SLC3A1
   Evidence: PMID 14770309, 14770310

886. MAR05905
   histidine [cytosol] + isoleucine [extracellular] + Na+ [extracellular] → histidine [extracellular] + isoleucine [cytosol] + Na+ [cytosol]
   Genes: SLC7A6
   Evidence: PMID 14770309, 14770310

887. MAR05966
   asparagine [cytosol] + histidine [extracellular] → asparagine [extracellular] + histidine [cytosol]
   Genes: SLC7A9 and SLC7A6 and SLC3A1
   Evidence: PMID 14770309, 14770310

888. MAR06303
   H+ [cytosol] + histidine [cytosol] + lysine [mitochondria] → H+ [mitochondria] + histidine [mitochondria] + lysine [cytosol]
   Genes: SLC25A2
   Evidence: PMID 14598172 Closed in the default model.

889. MAR06304
   histidine [mitochondria] + lysine [cytosol] + H+ [inner mitochondria] → H+ [mitochondria] + histidine [cytosol] + lysine [mitochondria]
   Genes: SLC25A2
   Evidence: PMID 14598172 Closed in the default model.

890. MAR06313
   H+ [cytosol] + histidine [cytosol] + ornithine [mitochondria] → H+ [mitochondria] + histidine [mitochondria] + ornithine [cytosol]
   Genes: SLC25A15 or SLC25A2
   Evidence: PMID 14598172 Closed in the default model.

891. MAR06314
   histidine [mitochondria] + ornithine [cytosol] + H+ [inner mitochondria] → H+ [mitochondria] + histidine [cytosol] + ornithine [mitochondria]
   Genes: SLC25A15 or SLC25A2
   Evidence: PMID 14598172 Closed in the default model.

892. MAR06325
   histidine [cytosol] + H+ [inner mitochondria] → H+ [mitochondria] + histidine [mitochondria]
   Genes: SLC25A2 Closed in the default model.

893. MAR06326
   histidine [mitochondria] + H+ [inner mitochondria] → H+ [mitochondria] + histidine [cytosol]
   Genes: SLC25A2
   Evidence: PMID 14598172, 8132483 Closed in the default model.

894. MAR05105
   H+ [cytosol] + ornithine [mitochondria] → H+ [mitochondria] + ornithine [cytosol]
   Genes: SLC25A15 or SLC25A2
   Evidence: PMID 14598172, 8132483

895. MAR05844
   Na+ [extracellular] + ornithine [cytosol] + serine [extracellular] → Na+ [cytosol] + ornithine [extracellular] + serine [cytosol]
   Genes: SLC7A6
   Evidence: PMID 14770309, 14770310

896. MAR05094
   ornithine [extracellular] → ornithine [cytosol]
   Genes: SLC7A2 or SLC38A4 or SLC7A1 or SLC7A3
   Evidence: PMID 14770310, 11004451, 15465786, 16082501, 17466261, 7718542, 10049700, 10072483, 10391915, 10574970, 11311135, 11389679, 11557028, 11564694, 11742812, 11827462, 12117417, 12824232, 14574404, 7690540, 9751058, 9759917, 12883891, 16288981, 1904693, 4424190, 6432599, 9868191 Closed in the default model.

897. MAR05849
   methionine [extracellular] + Na+ [extracellular] + ornithine [cytosol] → methionine [cytosol] + Na+ [cytosol] + ornithine [extracellular]
   Genes: SLC7A6
   Evidence: PMID 14770309, 14770310

898. MAR05512
   methionine [cytosol] + tryptophan [extracellular] → methionine [extracellular] + tryptophan [cytosol]
   Genes: SLC7A5
   Evidence: PMID 14770309, 14770310 Closed in the default model.

899. MAR05522
   isoleucine [cytosol] + methionine [extracellular] → isoleucine [extracellular] + methionine [cytosol]
   Genes: SLC7A5
   Evidence: PMID 14770309, 14770310 Closed in the default model.

900. MAR05813
   alanine [cytosol] + isoleucine [extracellular] + Na+ [extracellular] → alanine [extracellular] + isoleucine [cytosol] + Na+ [cytosol]
   Genes: SLC7A6
   Evidence: PMID 14770309, 14770310

901. MAR05511
   isoleucine [cytosol] + serine [extracellular] → isoleucine [extracellular] + serine [cytosol]
   Genes: SLC7A5
   Evidence: PMID 14770309, 14770310 Closed in the default model.

902. MAR05814
   glutamine [cytosol] + isoleucine [extracellular] + Na+ [extracellular] → glutamine [extracellular] + isoleucine [cytosol] + Na+ [cytosol]
   Genes: SLC7A6
   Evidence: PMID 14770309, 14770310

903. MAR05532
   isoleucine [cytosol] + tryptophan [extracellular] → isoleucine [extracellular] + tryptophan [cytosol]
   Genes: SLC7A5 or ABCA1
   Evidence: PMID 14770309, 14770310 Closed in the default model.

904. MAR05815
   isoleucine [extracellular] + Na+ [extracellular] + serine [cytosol] → isoleucine [cytosol] + Na+ [cytosol] + serine [extracellular]
   Genes: SLC7A6
   Evidence: PMID 14770309, 14770310

905. MAR05541
   isoleucine [cytosol] + phenylalanine [extracellular] → isoleucine [extracellular] + phenylalanine [cytosol]
   Genes: SLC7A5 or ABCA1
   Evidence: PMID 14770309, 14770310 Closed in the default model.

906. MAR05816
   isoleucine [extracellular] + methionine [cytosol] + Na+ [extracellular] → isoleucine [cytosol] + methionine [extracellular] + Na+ [cytosol]
   Genes: SLC7A6
   Evidence: PMID 14770309, 14770310

907. MAR05549
   isoleucine [cytosol] + tyrosine [extracellular] → isoleucine [extracellular] + tyrosine [cytosol]
   Genes: SLC7A5
   Evidence: PMID 14770309, 14770310 Closed in the default model.

908. MAR05817
   isoleucine [extracellular] + Na+ [extracellular] + tryptophan [cytosol] → isoleucine [cytosol] + Na+ [cytosol] + tryptophan [extracellular]
   Genes: SLC7A6
   Evidence: PMID 14770309, 14770310

909. MAR05567
   isoleucine [cytosol] + proline [extracellular] → isoleucine [extracellular] + proline [cytosol]
   Genes: SLC7A5
   Evidence: PMID 14770309, 14770310 Closed in the default model.

910. MAR05818
   isoleucine [extracellular] + Na+ [extracellular] + phenylalanine [cytosol] → isoleucine [cytosol] + Na+ [cytosol] + phenylalanine [extracellular]
   Genes: SLC7A6
   Evidence: PMID 14770309, 14770310

911. MAR05574
   isoleucine [cytosol] + valine [extracellular] → isoleucine [extracellular] + valine [cytosol]
   Genes: SLC7A5
   Evidence: PMID 14770309, 14770310 Closed in the default model.

912. MAR05819
   isoleucine [extracellular] + Na+ [extracellular] + tyrosine [cytosol] → isoleucine [cytosol] + Na+ [cytosol] + tyrosine [extracellular]
   Genes: SLC7A6
   Evidence: PMID 14770309, 14770310

913. MAR05576
   isoleucine [cytosol] + threonine [extracellular] → isoleucine [extracellular] + threonine [cytosol]
   Genes: SLC7A5
   Evidence: PMID 14770309, 14770310 Closed in the default model.

914. MAR05821
   isoleucine [extracellular] + leucine [cytosol] + Na+ [extracellular] → isoleucine [cytosol] + leucine [extracellular] + Na+ [cytosol]
   Genes: SLC7A6
   Evidence: PMID 14770309, 14770310

915. MAR05646
   isoleucine [cytosol] + Na+ [extracellular] + serine [extracellular] → isoleucine [extracellular] + Na+ [cytosol] + serine [cytosol]
   Genes: SLC7A6 or SLC7A5
   Evidence: PMID 14770309, 14770310 Closed in the default model.

916. MAR05822
   isoleucine [extracellular] + Na+ [extracellular] + proline [cytosol] → isoleucine [cytosol] + Na+ [cytosol] + proline [extracellular]
   Genes: SLC7A6
   Evidence: PMID 14770309, 14770310

917. MAR05661
   isoleucine [cytosol] + methionine [extracellular] + Na+ [extracellular] → isoleucine [extracellular] + methionine [cytosol] + Na+ [cytosol]
   Genes: SLC7A6 or SLC7A5
   Evidence: PMID 14770309, 14770310 Closed in the default model.

918. MAR05823
   asparagine [cytosol] + isoleucine [extracellular] + Na+ [extracellular] → asparagine [extracellular] + isoleucine [cytosol] + Na+ [cytosol]
   Genes: SLC7A6
   Evidence: PMID 14770309, 14770310

919. MAR05676
   isoleucine [cytosol] + Na+ [extracellular] + tryptophan [extracellular] → isoleucine [extracellular] + Na+ [cytosol] + tryptophan [cytosol]
   Genes: SLC7A6 or SLC7A5
   Evidence: PMID 14770309, 14770310 Closed in the default model.

920. MAR05824
   isoleucine [extracellular] + Na+ [extracellular] + valine [cytosol] → isoleucine [cytosol] + Na+ [cytosol] + valine [extracellular]
   Genes: SLC7A6
   Evidence: PMID 14770309, 14770310

921. MAR05691
   isoleucine [cytosol] + Na+ [extracellular] + phenylalanine [extracellular] → isoleucine [extracellular] + Na+ [cytosol] + phenylalanine [cytosol]
   Genes: SLC7A6
   Evidence: PMID 14770309, 14770310

922. MAR05825
   isoleucine [extracellular] + Na+ [extracellular] + threonine [cytosol] → isoleucine [cytosol] + Na+ [cytosol] + threonine [extracellular]
   Genes: SLC7A6
   Evidence: PMID 14770309, 14770310

923. MAR05706
   isoleucine [cytosol] + Na+ [extracellular] + tyrosine [extracellular] → isoleucine [extracellular] + Na+ [cytosol] + tyrosine [cytosol]
   Genes: SLC7A6
   Evidence: PMID 14770309, 14770310

924. MAR05826
   homoserine [cytosol] + isoleucine [extracellular] + Na+ [extracellular] → homoserine [extracellular] + isoleucine [cytosol] + Na+ [cytosol]
   Genes: SLC7A6
   Evidence: PMID 14770309, 14770310

925. MAR06379
   homoserine [extracellular] + Na+ [extracellular] → homoserine [cytosol] + Na+ [cytosol]
   Genes: SLC7A2 or SLC7A1 or SLC7A3
   Evidence: PMID 12845534, 10823827, 11452978, 15632147 Closed in the default model.

926. MAR05750
   homoserine [cytosol] + Na+ [extracellular] + proline [extracellular] → homoserine [extracellular] + Na+ [cytosol] + proline [cytosol]
   Genes: SLC7A6
   Evidence: PMID 14770309, 14770310

927. MAR06383
   H+ [cytosol] + homoserine [extracellular] + Na+ [extracellular] → H+ [extracellular] + homoserine [cytosol] + Na+ [cytosol]
   Genes: SLC7A2 or SLC7A1 or SLC7A3
   Evidence: PMID 12845534 Closed in the default model.

928. MAR05780
   homoserine [cytosol] + Na+ [extracellular] + valine [extracellular] → homoserine [extracellular] + Na+ [cytosol] + valine [cytosol]
   Genes: SLC7A6
   Evidence: PMID 14770309, 14770310

929. MAR05089
   valine [cytosol] → valine [extracellular]
   Genes: (SLC7A8 and SLC3A2) or SLC7A2 or SLC7A5 or SLC36A1 or SLC7A1 or SLC43A1 or SLC7A7 or SLC7A3 or SLC43A2
   Evidence: PMID 12930836, 16288981, 911815, 10049700, 10574970, 11389679, 11557028, 11564694, 12824232, 14574404 Closed in the default model.

930. MAR05314
   Na+ [extracellular] + valine [extracellular] → Na+ [cytosol] + valine [cytosol]
   Genes: SLC6A15 or SLC6A19 or SLC6A14
   Evidence: PMID 12930836, 17322374 Closed in the default model.

931. MAR05643
   Na+ [extracellular] + serine [extracellular] + valine [cytosol] → Na+ [cytosol] + serine [cytosol] + valine [extracellular]
   Genes: SLC7A6 or SLC7A5
   Evidence: PMID 14770309, 14770310 Closed in the default model.

932. MAR05508
   serine [cytosol] + valine [extracellular] → serine [extracellular] + valine [cytosol]
   Genes: SLC7A5
   Evidence: PMID 14770309, 14770310 Closed in the default model.

933. MAR05502
   phenylalanine [cytosol] + serine [extracellular] → phenylalanine [extracellular] + serine [cytosol]
   Genes: SLC7A5
   Evidence: PMID 14770309, 14770310 Closed in the default model.

934. MAR05319
   Na+ [extracellular] + phenylalanine [extracellular] → Na+ [cytosol] + phenylalanine [cytosol]
   Genes: SLC7A2 or SLC38A1 or SLC38A2 or SLC38A4 or SLC7A1 or SLC7A3 or SLC6A19 or SLC6A14 Closed in the default model.

935. MAR05082
   phenylalanine [cytosol] → phenylalanine [extracellular]
   Genes: (SLC7A8 and SLC3A2) or SLC7A2 or SLC7A5 or SLC16A10 or SLC36A1 or SLC7A1 or SLC43A1 or SLC7A7 or SLC7A3 or SLC43A2
   Evidence: PMID 12930836, 16288981, 911815, 10049700, 10574970, 11389679, 11557028, 11564694, 12824232, 14574404 Closed in the default model.

936. MAR05513
   methionine [cytosol] + phenylalanine [extracellular] → methionine [extracellular] + phenylalanine [cytosol]
   Genes: SLC7A5
   Evidence: PMID 14770309, 14770310 Closed in the default model.

937. MAR05650
   methionine [extracellular] + Na+ [extracellular] + serine [cytosol] → methionine [cytosol] + Na+ [cytosol] + serine [extracellular]
   Genes: SLC7A6 or SLC7A5
   Evidence: PMID 14770309, 14770310 Closed in the default model.

938. MAR05514
   methionine [cytosol] + tyrosine [extracellular] → methionine [extracellular] + tyrosine [cytosol]
   Genes: SLC7A5
   Evidence: PMID 14770309, 14770310 Closed in the default model.

939. MAR05651
   methionine [extracellular] + Na+ [extracellular] + tryptophan [cytosol] → methionine [cytosol] + Na+ [cytosol] + tryptophan [extracellular]
   Genes: SLC7A6 or SLC7A5
   Evidence: PMID 14770309, 14770310 Closed in the default model.

940. MAR05517
   methionine [cytosol] + proline [extracellular] → methionine [extracellular] + proline [cytosol]
   Genes: SLC7A5
   Evidence: PMID 14770309, 14770310 Closed in the default model.

941. MAR05652
   methionine [extracellular] + Na+ [extracellular] + phenylalanine [cytosol] → methionine [cytosol] + Na+ [cytosol] + phenylalanine [extracellular]
   Genes: SLC7A6 or SLC7A5
   Evidence: PMID 14770309, 14770310 Closed in the default model.

942. MAR05519
   methionine [cytosol] + valine [extracellular] → methionine [extracellular] + valine [cytosol]
   Genes: SLC7A5
   Evidence: PMID 14770309, 14770310 Closed in the default model.

943. MAR05653
   methionine [extracellular] + Na+ [extracellular] + tyrosine [cytosol] → methionine [cytosol] + Na+ [cytosol] + tyrosine [extracellular]
   Genes: SLC7A6 or SLC7A5
   Evidence: PMID 14770309, 14770310 Closed in the default model.

944. MAR05520
   methionine [cytosol] + threonine [extracellular] → methionine [extracellular] + threonine [cytosol]
   Genes: SLC7A5
   Evidence: PMID 14770309, 14770310 Closed in the default model.

945. MAR05655
   leucine [cytosol] + methionine [extracellular] + Na+ [extracellular] → leucine [extracellular] + methionine [cytosol] + Na+ [cytosol]
   Genes: SLC7A6 or SLC7A5
   Evidence: PMID 14770309, 14770310 Closed in the default model.

946. MAR05725
   leucine [extracellular] + Na+ [extracellular] + serine [cytosol] → leucine [cytosol] + Na+ [cytosol] + serine [extracellular]
   Genes: SLC7A6
   Evidence: PMID 14770309, 14770310

947. MAR05535
   leucine [cytosol] + phenylalanine [extracellular] → leucine [extracellular] + phenylalanine [cytosol]
   Genes: SLC7A5 or ABCA1
   Evidence: PMID 14770309, 14770310 Closed in the default model.

948. MAR05726
   leucine [extracellular] + methionine [cytosol] + Na+ [extracellular] → leucine [cytosol] + methionine [extracellular] + Na+ [cytosol]
   Genes: SLC7A6
   Evidence: PMID 14770309, 14770310

949. MAR05543
   leucine [cytosol] + tyrosine [extracellular] → leucine [extracellular] + tyrosine [cytosol]
   Genes: SLC7A5
   Evidence: PMID 14770309, 14770310 Closed in the default model.

950. MAR05727
   leucine [extracellular] + Na+ [extracellular] + tryptophan [cytosol] → leucine [cytosol] + Na+ [cytosol] + tryptophan [extracellular]
   Genes: SLC7A6
   Evidence: PMID 14770309, 14770310

951. MAR05557
   leucine [cytosol] + proline [extracellular] → leucine [extracellular] + proline [cytosol]
   Genes: SLC7A5
   Evidence: PMID 14770309, 14770310 Closed in the default model.

952. MAR05728
   leucine [extracellular] + Na+ [extracellular] + phenylalanine [cytosol] → leucine [cytosol] + Na+ [cytosol] + phenylalanine [extracellular]
   Genes: SLC7A6
   Evidence: PMID 14770309, 14770310

953. MAR05559
   leucine [cytosol] + valine [extracellular] → leucine [extracellular] + valine [cytosol]
   Genes: SLC7A5
   Evidence: PMID 14770309, 14770310 Closed in the default model.

954. MAR05729
   leucine [extracellular] + Na+ [extracellular] + tyrosine [cytosol] → leucine [cytosol] + Na+ [cytosol] + tyrosine [extracellular]
   Genes: SLC7A6
   Evidence: PMID 14770309, 14770310

955. MAR05560
   leucine [cytosol] + threonine [extracellular] → leucine [extracellular] + threonine [cytosol]
   Genes: SLC7A5
   Evidence: PMID 14770309, 14770310 Closed in the default model.

956. MAR05731
   leucine [extracellular] + Na+ [extracellular] + proline [cytosol] → leucine [cytosol] + Na+ [cytosol] + proline [extracellular]
   Genes: SLC7A6
   Evidence: PMID 14770309, 14770310

957. MAR05640
   leucine [cytosol] + Na+ [extracellular] + serine [extracellular] → leucine [extracellular] + Na+ [cytosol] + serine [cytosol]
   Genes: SLC7A6 or SLC7A5
   Evidence: PMID 14770309, 14770310 Closed in the default model.

958. MAR05733
   leucine [extracellular] + Na+ [extracellular] + valine [cytosol] → leucine [cytosol] + Na+ [cytosol] + valine [extracellular]
   Genes: SLC7A6
   Evidence: PMID 14770309, 14770310

959. MAR05670
   leucine [cytosol] + Na+ [extracellular] + tryptophan [extracellular] → leucine [extracellular] + Na+ [cytosol] + tryptophan [cytosol]
   Genes: SLC7A6 or SLC7A5
   Evidence: PMID 14770309, 14770310 Closed in the default model.

960. MAR05734
   leucine [extracellular] + Na+ [extracellular] + threonine [cytosol] → leucine [cytosol] + Na+ [cytosol] + threonine [extracellular]
   Genes: SLC7A6
   Evidence: PMID 14770309, 14770310

961. MAR05685
   leucine [cytosol] + Na+ [extracellular] + phenylalanine [extracellular] → leucine [extracellular] + Na+ [cytosol] + phenylalanine [cytosol]
   Genes: SLC7A6
   Evidence: PMID 14770309, 14770310

962. MAR05736
   isoleucine [cytosol] + leucine [extracellular] + Na+ [extracellular] → isoleucine [extracellular] + leucine [cytosol] + Na+ [cytosol]
   Genes: SLC7A6
   Evidence: PMID 14770309, 14770310

963. MAR05902
   isoleucine [extracellular] + lysine [cytosol] + Na+ [extracellular] → isoleucine [cytosol] + lysine [extracellular] + Na+ [cytosol]
   Genes: SLC7A6
   Evidence: PMID 14770309, 14770310

964. MAR05751
   isoleucine [cytosol] + Na+ [extracellular] + proline [extracellular] → isoleucine [extracellular] + Na+ [cytosol] + proline [cytosol]
   Genes: SLC7A6
   Evidence: PMID 14770309, 14770310

965. MAR05904
   isoleucine [extracellular] + Na+ [extracellular] + ornithine [cytosol] → isoleucine [cytosol] + Na+ [cytosol] + ornithine [extracellular]
   Genes: SLC7A6
   Evidence: PMID 14770309, 14770310

966. MAR05781
   isoleucine [cytosol] + Na+ [extracellular] + valine [extracellular] → isoleucine [extracellular] + Na+ [cytosol] + valine [cytosol]
   Genes: SLC7A6
   Evidence: PMID 14770309, 14770310

967. MAR09594
   chloride [extracellular] + isoleucine [extracellular] + 2 Na+ [extracellular] → chloride [cytosol] + isoleucine [cytosol] + 2 Na+ [cytosol]
   Genes: SLC6A9 or SLC6A14 Closed in the default model.

968. MAR05796
   isoleucine [cytosol] + Na+ [extracellular] + threonine [extracellular] → isoleucine [extracellular] + Na+ [cytosol] + threonine [cytosol]
   Genes: SLC7A6
   Evidence: PMID 14770309, 14770310

969. Iso-Leucine Transport by B0At3 (MAR09891)
   chloride [extracellular] + isoleucine [extracellular] + Na+ [extracellular] → chloride [cytosol] + isoleucine [cytosol] + Na+ [cytosol]
   Genes: CLTRN and SLC6A18 Closed in the default model.

970. MAR05922
   isoleucine [cytosol] + lysine [extracellular] → isoleucine [extracellular] + lysine [cytosol]
   Genes: SLC7A9 and SLC7A6 and SLC3A1
   Evidence: PMID 14770309, 14770310

971. MAR05877
   lysine [cytosol] + Na+ [extracellular] + proline [extracellular] → lysine [extracellular] + Na+ [cytosol] + proline [cytosol]
   Genes: SLC7A6
   Evidence: PMID 14770309, 14770310

972. MAR05912
   lysine [extracellular] + tryptophan [cytosol] → lysine [cytosol] + tryptophan [extracellular]
   Genes: SLC7A9 and SLC7A6 and SLC3A1
   Evidence: PMID 14770309, 14770310

973. MAR05887
   lysine [cytosol] + Na+ [extracellular] + valine [extracellular] → lysine [extracellular] + Na+ [cytosol] + valine [cytosol]
   Genes: SLC7A6
   Evidence: PMID 14770309, 14770310

974. MAR05913
   lysine [extracellular] + phenylalanine [cytosol] → lysine [cytosol] + phenylalanine [extracellular]
   Genes: SLC7A9 and SLC7A6 and SLC3A1
   Evidence: PMID 14770309, 14770310

975. MAR05892
   lysine [cytosol] + Na+ [extracellular] + threonine [extracellular] → lysine [extracellular] + Na+ [cytosol] + threonine [cytosol]
   Genes: SLC7A6
   Evidence: PMID 14770309, 14770310

976. MAR05914
   lysine [extracellular] + tyrosine [cytosol] → lysine [cytosol] + tyrosine [extracellular]
   Genes: SLC7A9 and SLC7A6 and SLC3A1
   Evidence: PMID 14770309, 14770310

977. MAR06302
   lysine [cytosol] + ornithine [mitochondria] + H+ [inner mitochondria] → H+ [mitochondria] + lysine [mitochondria] + ornithine [cytosol]
   Genes: SLC25A15 or SLC25A2
   Evidence: PMID 14598172 Closed in the default model.

978. MAR06301
   lysine [mitochondria] + ornithine [cytosol] + H+ [inner mitochondria] → H+ [mitochondria] + lysine [cytosol] + ornithine [mitochondria]
   Genes: SLC25A15 or SLC25A2
   Evidence: PMID 14598172 Closed in the default model.

979. MAR08016
   lysine [cytosol] → lysine [peroxisome]

980. MAR08918
   lysine [cytosol] ⇌ lysine [nucleus]

981. Mitochondrial Carrier (Mc) Tcdb:2.A.29.19.1 (MAR02271)
   citrulline [cytosol] + ornithine [mitochondria] → citrulline [mitochondria] + ornithine [cytosol]
   Genes: SLC25A2
   Evidence: PMID 14770309, 14770310 Closed in the default model.

982. MAR06327
   citrulline [mitochondria] + H+ [inner mitochondria] → citrulline [cytosol] + H+ [mitochondria]
   Genes: SLC25A15 or SLC25A2
   Evidence: PMID 14598172, 8132483 Closed in the default model.

983. Citrulline Mitochondrial Transport via Proton Antiport (MAR00124), EC 3.2.1.14
   citrulline [mitochondria] → citrulline [cytosol]
   Genes: SLC25A15 or SLC25A2
   Evidence: PMID 14598172 Closed in the default model.

984. MAR05854
   Na+ [extracellular] + ornithine [cytosol] + tryptophan [extracellular] → Na+ [cytosol] + ornithine [extracellular] + tryptophan [cytosol]
   Genes: SLC7A6
   Evidence: PMID 14770309, 14770310

985. MAR05939
   glycine [cytosol] + ornithine [extracellular] → glycine [extracellular] + ornithine [cytosol]
   Genes: SLC7A9 and SLC7A6 and SLC3A1
   Evidence: PMID 14770309, 14770310

986. MAR05859
   Na+ [extracellular] + ornithine [cytosol] + phenylalanine [extracellular] → Na+ [cytosol] + ornithine [extracellular] + phenylalanine [cytosol]
   Genes: SLC7A6
   Evidence: PMID 14770309, 14770310

987. MAR05940
   alanine [cytosol] + ornithine [extracellular] → alanine [extracellular] + ornithine [cytosol]
   Genes: SLC7A9 and SLC7A6 and SLC3A1
   Evidence: PMID 14770309, 14770310

988. MAR05864
   Na+ [extracellular] + ornithine [cytosol] + tyrosine [extracellular] → Na+ [cytosol] + ornithine [extracellular] + tyrosine [cytosol]
   Genes: SLC7A6
   Evidence: PMID 14770309, 14770310

989. MAR05941
   glutamine [cytosol] + ornithine [extracellular] → glutamine [extracellular] + ornithine [cytosol]
   Genes: SLC7A9 and SLC7A6 and SLC3A1
   Evidence: PMID 14770309, 14770310

990. MAR05874
   leucine [extracellular] + Na+ [extracellular] + ornithine [cytosol] → leucine [cytosol] + Na+ [cytosol] + ornithine [extracellular]
   Genes: SLC7A6
   Evidence: PMID 14770309, 14770310

991. MAR05700
   leucine [cytosol] + Na+ [extracellular] + tyrosine [extracellular] → leucine [extracellular] + Na+ [cytosol] + tyrosine [cytosol]
   Genes: SLC7A6
   Evidence: PMID 14770309, 14770310

992. MAR09595
   chloride [extracellular] + leucine [extracellular] + 2 Na+ [extracellular] → chloride [cytosol] + leucine [cytosol] + 2 Na+ [cytosol]
   Genes: SLC6A9 or SLC6A14 Closed in the default model.

993. MAR05746
   leucine [cytosol] + Na+ [extracellular] + proline [extracellular] → leucine [extracellular] + Na+ [cytosol] + proline [cytosol]
   Genes: SLC7A6
   Evidence: PMID 14770309, 14770310

994. Leucine Transport by B0At3 (MAR09892)
   chloride [extracellular] + leucine [extracellular] + Na+ [extracellular] → chloride [cytosol] + leucine [cytosol] + Na+ [cytosol]
   Genes: CLTRN and SLC6A18 Closed in the default model.

995. MAR05776
   leucine [cytosol] + Na+ [extracellular] + valine [extracellular] → leucine [extracellular] + Na+ [cytosol] + valine [cytosol]
   Genes: SLC7A6
   Evidence: PMID 14770309, 14770310

996. Transport of 3-O-Methyldopa (MAR10162)
   leucine [cytosol] + 3-O-methyldopa [extracellular] ⇌ 3-O-methyldopa [cytosol] + leucine [extracellular]
   Evidence: PMID 2095572

997. Transport of 3-Methoxy-Tyrosine into Mitochondrial (MAR11469)
   3-O-methyldopa [cytosol] → 3-O-methyldopa [mitochondria] Closed in the default model.

998. MAR05658
   methionine [extracellular] + Na+ [extracellular] + valine [cytosol] → methionine [cytosol] + Na+ [cytosol] + valine [extracellular]
   Genes: SLC7A6 or SLC7A5
   Evidence: PMID 14770309, 14770310 Closed in the default model.

999. MAR05635
   methionine [cytosol] + Na+ [extracellular] + serine [extracellular] → methionine [extracellular] + Na+ [cytosol] + serine [cytosol]
   Genes: SLC7A6 or SLC7A5
   Evidence: PMID 14770309, 14770310 Closed in the default model.

1000. MAR05656
   methionine [extracellular] + Na+ [extracellular] + proline [cytosol] → methionine [cytosol] + Na+ [cytosol] + proline [extracellular]
   Genes: SLC7A6 or SLC7A5
   Evidence: PMID 14770309, 14770310 Closed in the default model.

1001. MAR05666
   methionine [cytosol] + Na+ [extracellular] + tryptophan [extracellular] → methionine [extracellular] + Na+ [cytosol] + tryptophan [cytosol]
   Genes: SLC7A6 or SLC7A5
   Evidence: PMID 14770309, 14770310 Closed in the default model.

1002. MAR05659
   methionine [extracellular] + Na+ [extracellular] + threonine [cytosol] → methionine [cytosol] + Na+ [cytosol] + threonine [extracellular]
   Genes: SLC7A6 or SLC7A5
   Evidence: PMID 14770309, 14770310 Closed in the default model.

1003. MAR05681
   methionine [cytosol] + Na+ [extracellular] + phenylalanine [extracellular] → methionine [extracellular] + Na+ [cytosol] + phenylalanine [cytosol]
   Genes: SLC7A6
   Evidence: PMID 14770309, 14770310

1004. MAR09597
   chloride [extracellular] + methionine [extracellular] + 2 Na+ [extracellular] → chloride [cytosol] + methionine [cytosol] + 2 Na+ [cytosol]
   Genes: SLC6A9 or SLC6A14 Closed in the default model.

1005. MAR05696
   methionine [cytosol] + Na+ [extracellular] + tyrosine [extracellular] → methionine [extracellular] + Na+ [cytosol] + tyrosine [cytosol]
   Genes: SLC7A6
   Evidence: PMID 14770309, 14770310

1006. Transport of Methionine by Y+Lat1 Or Y+Lat2 with Symporter of H (MAR07153)
   arginine [cytosol] + H+ [extracellular] + methionine [extracellular] → arginine [extracellular] + H+ [cytosol] + methionine [cytosol]
   Genes: (SLC7A6 and SLC3A2) or (SLC7A7 and SLC3A2)
   Evidence: PMID 11546643, 18195088

1007. MAR05741
   methionine [cytosol] + Na+ [extracellular] + proline [extracellular] → methionine [extracellular] + Na+ [cytosol] + proline [cytosol]
   Genes: SLC7A6
   Evidence: PMID 14770309, 14770310

1008. Methionine Transport by B0At3 (MAR09895)
   chloride [extracellular] + methionine [extracellular] + Na+ [extracellular] → chloride [cytosol] + methionine [cytosol] + Na+ [cytosol]
   Genes: CLTRN and SLC6A18 Closed in the default model.

1009. MAR05771
   methionine [cytosol] + Na+ [extracellular] + valine [extracellular] → methionine [extracellular] + Na+ [cytosol] + valine [cytosol]
   Genes: SLC7A6
   Evidence: PMID 14770309, 14770310

1010. MAR05673
   Na+ [extracellular] + tryptophan [extracellular] + valine [cytosol] → Na+ [cytosol] + tryptophan [cytosol] + valine [extracellular]
   Genes: SLC7A6 or SLC7A5
   Evidence: PMID 14770309, 14770310 Closed in the default model.

1011. MAR05080
   tryptophan [cytosol] → tryptophan [extracellular]
   Genes: (SLC7A8 and SLC3A2) or SLC7A2 or SLC7A5 or SLC16A10 or SLC36A1 or SLC7A1 or SLC43A1 or SLC7A7 or SLC7A3 or SLC43A2
   Evidence: PMID 12930836, 16288981, 911815, 10049700, 10574970, 11389679, 11557028, 11564694, 12824232, 14574404 Closed in the default model.

1012. MAR05317
   Na+ [extracellular] + tryptophan [extracellular] → Na+ [cytosol] + tryptophan [cytosol]
   Genes: SLC6A19 or SLC6A14 Closed in the default model.

1013. MAR05524
   tryptophan [cytosol] + tyrosine [extracellular] → tryptophan [extracellular] + tyrosine [cytosol]
   Genes: SLC7A5
   Evidence: PMID 14770309, 14770310 Closed in the default model.

1014. MAR05523
   phenylalanine [cytosol] + tryptophan [extracellular] → phenylalanine [extracellular] + tryptophan [cytosol]
   Genes: SLC7A5
   Evidence: PMID 14770309, 14770310 Closed in the default model.

1015. MAR05680
   Na+ [extracellular] + phenylalanine [extracellular] + serine [cytosol] → Na+ [cytosol] + phenylalanine [cytosol] + serine [extracellular]
   Genes: SLC7A6
   Evidence: PMID 14770309, 14770310

1016. MAR05533
   phenylalanine [cytosol] + tyrosine [extracellular] → phenylalanine [extracellular] + tyrosine [cytosol]
   Genes: SLC7A5 or ABCA1
   Evidence: PMID 14770309, 14770310 Closed in the default model.

1017. MAR05682
   Na+ [extracellular] + phenylalanine [extracellular] + tryptophan [cytosol] → Na+ [cytosol] + phenylalanine [cytosol] + tryptophan [extracellular]
   Genes: SLC7A6
   Evidence: PMID 14770309, 14770310